One subsystem of AGORA2 Shigella flexneri K 304, a genome-scale metabolic model of Shigella flexneri K 304, version 2.01: 18 reactions and 7 genes.

1. Hydrolysis of L-alanyl-L-aspartate, EC 3.4.11.23
   L-alanyl-L-aspartate + H2O <=> L-alanine + L-aspartate  (cytosol)
   Genes: SFK304_RS01375 or SFK304_RS25520 or SFK304_RS06080 or SFK304_RS01980 or SFK304_RS04800 or SFK304_RS16045 or (SFK304_RS25205 or SFK304_RS04800)

2. Hydrolysis of L-alanyl-L-glutamine, EC 3.4.11.23
   L-alanyl-L-glutamine + H2O <=> L-alanine + L-glutamine  (cytosol)
   Genes: SFK304_RS01375 or SFK304_RS25520 or SFK304_RS06080 or SFK304_RS01980 or SFK304_RS04800 or SFK304_RS16045 or (SFK304_RS25205 or SFK304_RS04800)

3. Hydrolysis of L-alanyl-L-glutamate, EC 3.4.11.23
   L-alanyl-L-glutamate + H2O <=> L-alanine + L-glutamate  (cytosol)
   Genes: SFK304_RS01375 or SFK304_RS25520 or SFK304_RS06080 or SFK304_RS01980 or SFK304_RS04800 or SFK304_RS16045 or (SFK304_RS25205 or SFK304_RS04800)

4. Hydrolysis of L-alanylglycine, EC 3.4.11.23
   L-alanylglycine + H2O <=> L-alanine + Glycine  (cytosol)
   Genes: SFK304_RS01375 or SFK304_RS25520 or SFK304_RS06080 or SFK304_RS01980 or SFK304_RS04800 or SFK304_RS16045 or (SFK304_RS25205 or SFK304_RS04800)

5. Hydrolysis of L-alanyl-L-histidine, EC 3.4.11.23
   L-alanyl-L-histidine + H2O <=> L-alanine + L-histidine  (cytosol)
   Genes: SFK304_RS01375 or SFK304_RS25520 or SFK304_RS06080 or SFK304_RS01980 or SFK304_RS04800 or SFK304_RS16045 or (SFK304_RS25205 or SFK304_RS04800)

6. Hydrolysis of L-alanyl-L-leucine, EC 3.4.11.23
   L-alanyl-L-leucine + H2O <=> L-alanine + L-leucine  (cytosol)
   Genes: SFK304_RS01375 or SFK304_RS25520 or SFK304_RS06080 or SFK304_RS01980 or SFK304_RS04800 or SFK304_RS16045 or (SFK304_RS25205 or SFK304_RS04800)

7. Hydrolysis of L-alanyl-L-threonine, EC 3.4.11.23
   L-alanyl-L-threonine + H2O <=> L-alanine + L-threonine  (cytosol)
   Genes: SFK304_RS01375 or SFK304_RS25520 or SFK304_RS06080 or SFK304_RS01980 or SFK304_RS04800 or SFK304_RS16045 or (SFK304_RS25205 or SFK304_RS04800)

8. Hydrolysis of L-methionyl-L-alanine, EC 3.4.11.23
   H2O + L-methionyl-L-alanine <=> L-alanine + L-methionine  (cytosol)
   Genes: SFK304_RS01375 or SFK304_RS25520 or SFK304_RS06080 or SFK304_RS01980 or SFK304_RS04800 or SFK304_RS16045 or (SFK304_RS04800 or SFK304_RS25205)

9. Hydrolysis of Glycyl-L-methionine, EC 3.4.11.23
   Glycyl-L-methionine + H2O <=> Glycine + L-methionine  (cytosol)
   Genes: SFK304_RS01375 or SFK304_RS25520 or SFK304_RS06080 or SFK304_RS01980 or SFK304_RS04800 or SFK304_RS16045 or (SFK304_RS25205 or SFK304_RS04800)

10. Hydrolysis of Glycyl-L-asparagine, EC 3.4.11.23
   Glycyl-L-asparagine + H2O <=> L-asparagine + Glycine  (cytosol)
   Genes: SFK304_RS01375 or SFK304_RS25520 or SFK304_RS06080 or SFK304_RS01980 or SFK304_RS04800 or SFK304_RS16045 or (SFK304_RS25205 or SFK304_RS04800)

11. Hydrolysis of Glycyl-L-aspartate, EC 3.4.11.23
   Glycyl-L-aspartate + H2O <=> L-aspartate + Glycine  (cytosol)
   Genes: SFK304_RS01375 or SFK304_RS25520 or SFK304_RS06080 or SFK304_RS01980 or SFK304_RS04800 or SFK304_RS16045 or (SFK304_RS04800 or SFK304_RS25205)

12. Hydrolysis of Glycyl-L-glutamine, EC 3.4.11.23
   Glycyl-L-glutamine + H2O <=> L-glutamine + Glycine  (cytosol)
   Genes: SFK304_RS01375 or SFK304_RS25520 or SFK304_RS06080 or SFK304_RS01980 or SFK304_RS04800 or SFK304_RS16045 or (SFK304_RS04800 or SFK304_RS25205)

13. Hydrolysis of Glycyl-L-glutamate, EC 3.4.11.23
   Glycyl-L-glutamate + H2O <=> L-glutamate + Glycine  (cytosol)
   Genes: SFK304_RS01375 or SFK304_RS25520 or SFK304_RS06080 or SFK304_RS01980 or SFK304_RS04800 or SFK304_RS16045 or (SFK304_RS25205 or SFK304_RS04800)

14. Hydrolysis of Glycylleucine, EC 3.4.11.2
   Glycylleucine + H2O <=> Glycine + L-leucine  (cytosol)
   Genes: SFK304_RS01375 or SFK304_RS25520 or SFK304_RS06080 or SFK304_RS01980 or SFK304_RS04800 or SFK304_RS16045 or (SFK304_RS04800 or SFK304_RS25205)

15. Hydrolysis of Glycylphenylalanine, EC 3.4.11.2
   Glycylphenylalanine + H2O <=> Glycine + L-phenylalanine  (cytosol)
   Genes: SFK304_RS01375 or SFK304_RS25520 or SFK304_RS06080 or SFK304_RS01980 or SFK304_RS04800 or SFK304_RS16045 or (SFK304_RS25205 or SFK304_RS04800)

16. Hydrolysis of Prolylglycine, EC 3.4.13.18
   Glycylproline + H2O <=> Glycine + L-proline  (cytosol)
   Genes: SFK304_RS01375 or SFK304_RS25520 or SFK304_RS06080 or SFK304_RS01980 or SFK304_RS04800 or SFK304_RS16045 or (SFK304_RS04800 or SFK304_RS25205)

17. Hydrolysis of Glycyl-L-tyrosine, EC 3.4.11.23
   Glycyl-L-tyrosine + H2O <=> Glycine + L-tyrosine  (cytosol)
   Genes: SFK304_RS01375 or SFK304_RS25520 or SFK304_RS06080 or SFK304_RS01980 or SFK304_RS04800 or SFK304_RS16045 or (SFK304_RS25205 or SFK304_RS04800)

18. Gly-Cys aminopeptidase
   Gly-Cys + H2O => L-cysteine + Glycine  (cytosol)
   Genes: SFK304_RS01375 or SFK304_RS25520 or SFK304_RS06080 or SFK304_RS01980 or SFK304_RS04800 or SFK304_RS16045 or (SFK304_RS25205 or SFK304_RS04800)

Genes: SFK304_RS01375, SFK304_RS25520, SFK304_RS06080, SFK304_RS01980, SFK304_RS04800, SFK304_RS16045, SFK304_RS25205

Subsystem: Peptide metabolism